One subsystem of 6D03 (sirno/niche_expansion_data), a genome-scale metabolic model of an organism or community that the file does not name: 11 reactions and 22 genes.
The model file names no subsystems; reactions are grouped by the subsystem or pathway that their identifiers have in BiGG, VMH, KEGG or MetaCyc, so a group may be only a fragment of its pathway.

1. D-serine dehydrogenase
   NADP+ + D-Serine ⇌ 2-Aminomalonate semialdehyde + H+ + NADPH  (cytosol)

2. L-serine dehydrogenase, EC 1.1.1.276
   NADP+ + L-Serine ⇌ 2-Aminomalonate semialdehyde + H+ + NADPH  (cytosol)
   Genes: SEED_fig_666_1451_peg_5174

3. Glycerate kinase, EC 2.7.1.31
   ATP + (R)-Glycerate → D-Glycerate 2-phosphate + ADP + H+  (cytosol)
   Genes: SEED_fig_666_1451_peg_2284

4. Phosphoglycerate dehydrogenase, EC 1.1.1.95
   3-Phospho-D-glycerate + NAD+ → 3-Phosphohydroxypyruvate + H+ + NADH  (cytosol)
   Genes: SEED_fig_666_1451_peg_1750 or SEED_fig_666_1451_peg_608 or SEED_fig_666_1451_peg_939

5. Phosphoserine transaminase, EC 2.6.1.52
   3-Phosphohydroxypyruvate + L-Glutamate → 2-Oxoglutarate + O-Phospho-L-serine  (cytosol)
   Genes: SEED_fig_666_1451_peg_1816 or SEED_fig_666_1451_peg_5508

6. Phosphoserine phosphatase (L-serine), EC 3.1.3.3
   H2O + O-Phospho-L-serine → Phosphate + L-Serine  (cytosol)
   Genes: SEED_fig_666_1451_peg_2312 or SEED_fig_666_1451_peg_766

7. Glycine hydroxymethyltransferase, reversible, EC 2.1.2.1
   L-Serine + 5,6,7,8-Tetrahydrofolate ⇌ Glycine + H2O + 5,10-Methylenetetrahydrofolate  (cytosol)
   Genes: SEED_fig_666_1451_peg_2730 or SEED_fig_666_1451_peg_4640 or SEED_fig_666_1451_peg_5216

8. Glycine C-acetyltransferase, EC 2.3.1.37
   Acetyl-CoA + Glycine ⇌ L-2-Amino-3-oxobutanoate + CoA  (cytosol)
   Genes: SEED_fig_666_1451_peg_3353 or SEED_fig_666_1451_peg_4473

9. L-serine deaminase, EC 4.3.1.19
   L-Serine → Ammonium + Pyruvate  (cytosol)
   Genes: SEED_fig_666_1451_peg_1597 or SEED_fig_666_1451_peg_4201 or SEED_fig_666_1451_peg_4342 or SEED_fig_666_1451_peg_5217 or SEED_fig_666_1451_peg_5638

10. D-serine deaminase, EC 4.3.1.18
   D-Serine → Ammonium + Pyruvate  (cytosol)
   Genes: SEED_fig_666_1451_peg_2156

11. L-threonine dehydrogenase, EC 1.1.1.103
   NAD+ + L-Threonine → L-2-Amino-3-oxobutanoate + H+ + NADH  (cytosol)
   Genes: SEED_fig_666_1451_peg_1158 or SEED_fig_666_1451_peg_3352

Genes: SEED_fig_666_1451_peg_2730, SEED_fig_666_1451_peg_4640, SEED_fig_666_1451_peg_5216, SEED_fig_666_1451_peg_3353, SEED_fig_666_1451_peg_4473, SEED_fig_666_1451_peg_2284, SEED_fig_666_1451_peg_5174, SEED_fig_666_1451_peg_1750, SEED_fig_666_1451_peg_608, SEED_fig_666_1451_peg_939, SEED_fig_666_1451_peg_1816, SEED_fig_666_1451_peg_5508, SEED_fig_666_1451_peg_2312, SEED_fig_666_1451_peg_766, SEED_fig_666_1451_peg_2156, SEED_fig_666_1451_peg_1597, SEED_fig_666_1451_peg_4201, SEED_fig_666_1451_peg_4342, SEED_fig_666_1451_peg_5217, SEED_fig_666_1451_peg_5638, SEED_fig_666_1451_peg_1158, SEED_fig_666_1451_peg_3352

Subsystem: Glycine and Serine Metabolism